Transport, periplasmatic in Escherichia coli O157 H7 str EC4009 (part 4 of 6)
Subsystem of AGORA2 Escherichia coli O157 H7 str EC4009, a genome-scale metabolic model of Escherichia coli O157 H7 str EC4009, version 2.01. It holds 1127 reactions.

564. Glycyl-L-aspartate diffusion extracellular to periplasm (GLYASPtex)
   Glycyl-L-aspartate [extracellular space] ⇌ Glycyl-L-aspartate [periplasm]

565. Glycyl-L-aspartate transport via ABC system, periplasmatic (GLYASPabcpp)
   ATP [cytosol] + Glycyl-L-aspartate [periplasm] + H2O [cytosol] → ADP [cytosol] + Glycyl-L-aspartate [cytosol] + H+ [cytosol] + phosphate [cytosol]

566. glycine betaine diffusion extracellular to periplasm (GLYBtex)
   glycine betaine [extracellular space] ⇌ glycine betaine [periplasm]

567. Glycine betaine transport via ABC system, periplasmatic (GLYBabcpp)
   ATP [cytosol] + glycine betaine [periplasm] + H2O [cytosol] → ADP [cytosol] + glycine betaine [cytosol] + H+ [cytosol] + phosphate [cytosol]

568. Glycine betaine transport via proton symport, reversible, periplasmatic (GLYBt2rpp)
   glycine betaine [periplasm] + H+ [periplasm] ⇌ glycine betaine [cytosol] + H+ [cytosol]

569. Glycerol 3-phosphate diffusion extracellular to periplasm (GLYC3Ptex)
   Glycerol 3-phosphate [extracellular space] ⇌ Glycerol 3-phosphate [periplasm]

570. sn-Glycerol 3-phosphate transport via ABC system, periplasmatic (GLYC3Pabcpp), EC 3.6.3.20
   ATP [cytosol] + Glycerol 3-phosphate [periplasm] + H2O [cytosol] → ADP [cytosol] + Glycerol 3-phosphate [cytosol] + H+ [cytosol] + phosphate [cytosol]

571. glycerol-3-phosphate transport in via proton symport irreversible, periplasmatic (GLYC3Ptipp)
   Glycerol 3-phosphate [periplasm] + H+ [periplasm] → Glycerol 3-phosphate [cytosol] + H+ [cytosol]

572. Gly-Cys diffusion extracellular to periplasm (GLYCYStex)
   Gly-Cys [extracellular space] ⇌ Gly-Cys [periplasm]

573. Gly-Cys ABC transporter, periplasmatic (GLYCYSabcpp)
   ATP [cytosol] + Gly-Cys [periplasm] + H2O [cytosol] → ADP [cytosol] + Gly-Cys [cytosol] + H+ [cytosol] + phosphate [cytosol]

574. Glycerol diffusion extracellular to periplasm (GLYCtex)
   Glycerol [extracellular space] ⇌ Glycerol [periplasm]

575. Glycerol Transport via Channel, periplasmatic (GLYCtpp)
   Glycerol [cytosol] ⇌ Glycerol [periplasm]

576. Glycyl-L-glutamine diffusion extracellular to periplasm (GLYGLNtex)
   Glycyl-L-glutamine [extracellular space] ⇌ Glycyl-L-glutamine [periplasm]

577. Glycyl-L-glutamine transport via ABC system, periplasmatic (GLYGLNabcpp)
   ATP [cytosol] + Glycyl-L-glutamine [periplasm] + H2O [cytosol] → ADP [cytosol] + Glycyl-L-glutamine [cytosol] + H+ [cytosol] + phosphate [cytosol]

578. Glycyl-L-glutamate diffusion extracellular to periplasm (GLYGLUtex)
   Glycyl-L-glutamate [extracellular space] ⇌ Glycyl-L-glutamate [periplasm]

579. Glycyl-L-glutamate transport via ABC system, periplasmatic (GLYGLUabcpp)
   ATP [cytosol] + Glycyl-L-glutamate [periplasm] + H2O [cytosol] → ADP [cytosol] + Glycyl-L-glutamate [cytosol] + H+ [cytosol] + phosphate [cytosol]

580. Glycylleucine diffusion extracellular to periplasm (GLYLEUtex)
   Glycylleucine [extracellular space] ⇌ Glycylleucine [periplasm]

581. Transport of Glycylleucine by the Apical Pept1 Amino Acid Transporters, periplasmatic (GLYLEUPEPT1tcpp)
   Glycylleucine [periplasm] + H+ [periplasm] → Glycylleucine [cytosol] + H+ [cytosol]

582. Glycyl-L-methionine diffusion extracellular to periplasm (GLYMETtex)
   Glycyl-L-methionine [extracellular space] ⇌ Glycyl-L-methionine [periplasm]

583. Glycyl-L-methionine transport via ABC system, periplasmatic (GLYMETabcpp)
   ATP [cytosol] + Glycyl-L-methionine [periplasm] + H2O [cytosol] → ADP [cytosol] + Glycyl-L-methionine [cytosol] + H+ [cytosol] + phosphate [cytosol]

584. Glycylphenylalanine diffusion extracellular to periplasm (GLYPHEtex)
   Glycylphenylalanine [extracellular space] ⇌ Glycylphenylalanine [periplasm]

585. Glycyl-L-phenylalanine transport via ABC system, periplasmatic (GLYPHEabcpp)
   ATP [cytosol] + Glycylphenylalanine [periplasm] + H2O [cytosol] → ADP [cytosol] + Glycylphenylalanine [cytosol] + H+ [cytosol] + phosphate [cytosol]

586. Glycylproline diffusion extracellular to periplasm (GLYPROtex)
   Glycylproline [extracellular space] ⇌ Glycylproline [periplasm]

587. Glycyl-L-proline transport via ABC system, periplasmatic (GLYPROabcpp)
   ATP [cytosol] + Glycylproline [periplasm] + H2O [cytosol] → ADP [cytosol] + Glycylproline [cytosol] + H+ [cytosol] + phosphate [cytosol]

588. Glycyl-L-tyrosine diffusion extracellular to periplasm (GLYTYRtex)
   Glycyl-L-tyrosine [extracellular space] ⇌ Glycyl-L-tyrosine [periplasm]

589. Glycyl-L-tyrosine transport via ABC system, periplasmatic (GLYTYRabcpp)
   ATP [cytosol] + Glycyl-L-tyrosine [periplasm] + H2O [cytosol] → ADP [cytosol] + Glycyl-L-tyrosine [cytosol] + H+ [cytosol] + phosphate [cytosol]

590. Glycine diffusion extracellular to periplasm (GLYtex)
   Glycine [extracellular space] ⇌ Glycine [periplasm]

591. Glycine Reversible Transport via Proton Symport, periplasmatic (GLYt2rpp)
   Glycine [periplasm] + H+ [periplasm] ⇌ Glycine [cytosol] + H+ [cytosol]

592. Gemfibrozil 1-O-Beta-Glucuronide diffusion extracellular to periplasm (GMFL_GLCtex)
   Gemfibrozil 1-O-Beta-Glucuronide [extracellular space] ⇌ Gemfibrozil 1-O-Beta-Glucuronide [periplasm]

593. Glucuronate transport in via proton symport Gemfibrozil 1-O-Beta-Glucuronide, periplasmatic (GMFL_GLCt2pp)
   Gemfibrozil 1-O-Beta-Glucuronide [periplasm] + H+ [periplasm] → Gemfibrozil 1-O-Beta-Glucuronide [cytosol] + H+ [cytosol]

594. M3 Glucuronide diffusion extracellular to periplasm (GMFL_MIII_GLCtex)
   M3 Glucuronide [extracellular space] ⇌ M3 Glucuronide [periplasm]

595. Glucuronate transport in via proton symport M3 Glucuronide, periplasmatic (GMFL_MIII_GLCt2pp)
   M3 Glucuronide [periplasm] + H+ [periplasm] → M3 Glucuronide [cytosol] + H+ [cytosol]

596. beta-glucuronidase reaction product export Gemfibrozil M3 (Benzoic Acid Metabolite), periplasmatic (GMFL_MIIItepp)
   Gemfibrozil M3 (Benzoic Acid Metabolite) [cytosol] → Gemfibrozil M3 (Benzoic Acid Metabolite) [periplasm]

597. Gemfibrozil M3 (Benzoic Acid Metabolite) diffusion extracellular to periplasm (GMFL_MIIItex)
   Gemfibrozil M3 (Benzoic Acid Metabolite) [extracellular space] ⇌ Gemfibrozil M3 (Benzoic Acid Metabolite) [periplasm]

598. M2 Glucuronide diffusion extracellular to periplasm (GMFL_MII_GLCtex)
   M2 Glucuronide [extracellular space] ⇌ M2 Glucuronide [periplasm]

599. Glucuronate transport in via proton symport M2 Glucuronide, periplasmatic (GMFL_MII_GLCt2pp)
   M2 Glucuronide [periplasm] + H+ [periplasm] → M2 Glucuronide [cytosol] + H+ [cytosol]

600. beta-glucuronidase reaction product export Gemfibrozil M2 (Benzyl Alcohol Metabolite), periplasmatic (GMFL_MIItepp)
   Gemfibrozil M2 (Benzyl Alcohol Metabolite) [cytosol] → Gemfibrozil M2 (Benzyl Alcohol Metabolite) [periplasm]

601. Gemfibrozil M2 (Benzyl Alcohol Metabolite) diffusion extracellular to periplasm (GMFL_MIItex)
   Gemfibrozil M2 (Benzyl Alcohol Metabolite) [extracellular space] ⇌ Gemfibrozil M2 (Benzyl Alcohol Metabolite) [periplasm]

602. M1 Glucuronide diffusion extracellular to periplasm (GMFL_MI_GLCtex)
   M1 Glucuronide [extracellular space] ⇌ M1 Glucuronide [periplasm]

603. Glucuronate transport in via proton symport M1 Glucuronide, periplasmatic (GMFL_MI_GLCt2pp)
   M1 Glucuronide [periplasm] + H+ [periplasm] → M1 Glucuronide [cytosol] + H+ [cytosol]

604. beta-glucuronidase reaction product export Gemfibrozil M1 (4-Ring Hydroxylated Metabolite), periplasmatic (GMFL_MItepp)
   Gemfibrozil M1 (4-Ring Hydroxylated Metabolite) [cytosol] → Gemfibrozil M1 (4-Ring Hydroxylated Metabolite) [periplasm]

605. Gemfibrozil M1 (4-Ring Hydroxylated Metabolite) diffusion extracellular to periplasm (GMFL_MItex)
   Gemfibrozil M1 (4-Ring Hydroxylated Metabolite) [extracellular space] ⇌ Gemfibrozil M1 (4-Ring Hydroxylated Metabolite) [periplasm]

606. beta-glucuronidase reaction product export Gemfibrozil, periplasmatic (GMFLtepp)
   Gemfibrozil [cytosol] → Gemfibrozil [periplasm]

607. Gemfibrozil diffusion extracellular to periplasm (GMFLtex)
   Gemfibrozil [extracellular space] ⇌ Gemfibrozil [periplasm]

608. Guanosine diffusion extracellular to periplasm (GSNtex)
   Guanosine [extracellular space] ⇌ Guanosine [periplasm]

609. Guanosine Transport in via Proton Symport Reversible, periplasmatic (GSNt2rpp)
   Guanosine [periplasm] + H+ [periplasm] ⇌ Guanosine [cytosol] + H+ [cytosol]

610. glucuronide-thiomethyl-acetaminophen conjugate diffusion extracellular to periplasm (GTACMPtex)
   glucuronide-thiomethyl-acetaminophen conjugate [extracellular space] ⇌ glucuronide-thiomethyl-acetaminophen conjugate [periplasm]

611. Glucuronate transport in via proton symport glucuronide-thiomethyl-acetaminophen conjugate, periplasmatic (GTACMPt2pp)
   glucuronide-thiomethyl-acetaminophen conjugate [periplasm] + H+ [periplasm] → glucuronide-thiomethyl-acetaminophen conjugate [cytosol] + H+ [cytosol]

612. Water diffusion extracellular to periplasm (H2Otex)
   H2O [extracellular space] ⇌ H2O [periplasm]

613. H2O Transport via Diffusion, periplasmatic (H2Otpp)
   H2O [periplasm] ⇌ H2O [cytosol]

614. hydrogen transport, periplasmatic (H2tdpp)
   Hydrogen [cytosol] ⇌ Hydrogen [periplasm]

615. Hydrogen diffusion extracellular to periplasm (H2tex)
   Hydrogen [extracellular space] ⇌ Hydrogen [periplasm]

616. Hexadecanoate (n-C16:0) diffusion extracellular to periplasm (HDCAtex)
   Hexadecanoate (n-C16:0) [extracellular space] ⇌ Hexadecanoate (n-C16:0) [periplasm]

617. Hexadecanoate transport via proton symport, periplasmatic (HDCAt2pp)
   H+ [periplasm] + Hexadecanoate (n-C16:0) [periplasm] → H+ [cytosol] + Hexadecanoate (n-C16:0) [cytosol]

618. hexanesulfonate diffusion extracellular to periplasm (HEXStex)
   hexanesulfonate [extracellular space] ⇌ hexanesulfonate [periplasm]

619. hexanesulfonate transport via ABC system, periplasmatic (HEXSabcpp)
   ATP [cytosol] + H2O [cytosol] + hexanesulfonate [periplasm] → ADP [cytosol] + H+ [cytosol] + hexanesulfonate [cytosol] + phosphate [cytosol]

620. Mercury (Hg+2) ABC transporter, periplasmatic (HG2abcpp)
   ATP [cytosol] + H2O [cytosol] + Hg2+ [cytosol] → ADP [cytosol] + H+ [cytosol] + Hg2+ [periplasm] + phosphate [cytosol]

621. Hg2+ diffusion extracellular to periplasm (HG2tex)
   Hg2+ [extracellular space] ⇌ Hg2+ [periplasm]

622. L-histidine diffusion extracellular to periplasm (HIS_Ltex)
   L-histidine [extracellular space] ⇌ L-histidine [periplasm]

623. Transport of L-Histidine by Y+ Transporter, periplasmatic (HISCAT1pp)
   L-histidine [cytosol] ⇌ L-histidine [periplasm]

624. L-histidine transport via ABC system, periplasmatic (HISabcpp), EC 3.6.3.21
   ATP [cytosol] + H2O [cytosol] + L-histidine [periplasm] → ADP [cytosol] + H+ [cytosol] + L-histidine [cytosol] + phosphate [cytosol]

625. L histidine transport in via proton symport, periplasmatic (HISt2pp)
   H+ [periplasm] + L-histidine [periplasm] → H+ [cytosol] + L-histidine [cytosol]

626. Hesperetin 3,7-Diglucuronide diffusion extracellular to periplasm (HST_37_DIGLCtex)
   Hesperetin 3,7-Diglucuronide [extracellular space] ⇌ Hesperetin 3,7-Diglucuronide [periplasm]

627. Glucuronate transport in via proton symport Hesperetin 3 7-Diglucuronide, periplasmatic (HST_37_DIGLCt2pp)
   H+ [periplasm] + Hesperetin 3,7-Diglucuronide [periplasm] → H+ [cytosol] + Hesperetin 3,7-Diglucuronide [cytosol]

628. Hesperetin 3-O-Glucuronide 7-Sulfate diffusion extracellular to periplasm (HST_3GLC_7Stex)
   Hesperetin 3-O-Glucuronide 7-Sulfate [extracellular space] ⇌ Hesperetin 3-O-Glucuronide 7-Sulfate [periplasm]

629. Glucuronate transport in via proton symport Hesperetin 3-O-Glucuronide 7-Sulfate, periplasmatic (HST_3GLC_7St2pp)
   H+ [periplasm] + Hesperetin 3-O-Glucuronide 7-Sulfate [periplasm] → H+ [cytosol] + Hesperetin 3-O-Glucuronide 7-Sulfate [cytosol]

630. Hesperetin 3-O-Glucuronide (Aglycone Of Hesperidin) diffusion extracellular to periplasm (HST_3_GLCtex)
   Hesperetin 3-O-Glucuronide (Aglycone Of Hesperidin) [extracellular space] ⇌ Hesperetin 3-O-Glucuronide (Aglycone Of Hesperidin) [periplasm]

631. Glucuronate transport in via proton symport Hesperetin 3-O-Glucuronide (Aglycone Of Hesperidin), periplasmatic (HST_3_GLCt2pp)
   H+ [periplasm] + Hesperetin 3-O-Glucuronide (Aglycone Of Hesperidin) [periplasm] → H+ [cytosol] + Hesperetin 3-O-Glucuronide (Aglycone Of Hesperidin) [cytosol]

632. beta-glucuronidase reaction product export Hesperetin 3-O-Glucuronide (Aglycone Of Hesperidin), periplasmatic (HST_3_GLCtepp)
   Hesperetin 3-O-Glucuronide (Aglycone Of Hesperidin) [cytosol] → Hesperetin 3-O-Glucuronide (Aglycone Of Hesperidin) [periplasm]

633. beta-glucuronidase reaction product export Hesperetin 3-O-Sulfate, periplasmatic (HST_3_Stepp)
   Hesperetin 3-O-Sulfate [cytosol] → Hesperetin 3-O-Sulfate [periplasm]

634. Hesperetin 3-O-Sulfate diffusion extracellular to periplasm (HST_3_Stex)
   Hesperetin 3-O-Sulfate [extracellular space] ⇌ Hesperetin 3-O-Sulfate [periplasm]

635. Hesperetin 7-O-Glucuronide 3-Sulfate diffusion extracellular to periplasm (HST_7GLC_3Stex)
   Hesperetin 7-O-Glucuronide 3-Sulfate [extracellular space] ⇌ Hesperetin 7-O-Glucuronide 3-Sulfate [periplasm]

636. Glucuronate transport in via proton symport Hesperetin 7-O-Glucuronide 3-Sulfate, periplasmatic (HST_7GLC_3St2pp)
   H+ [periplasm] + Hesperetin 7-O-Glucuronide 3-Sulfate [periplasm] → H+ [cytosol] + Hesperetin 7-O-Glucuronide 3-Sulfate [cytosol]

637. Hesperetin 7-O-Glucuronide (Aglycone Of Hesperidin) diffusion extracellular to periplasm (HST_7_GLCtex)
   Hesperetin 7-O-Glucuronide (Aglycone Of Hesperidin) [extracellular space] ⇌ Hesperetin 7-O-Glucuronide (Aglycone Of Hesperidin) [periplasm]

638. Glucuronate transport in via proton symport Hesperetin 7-O-Glucuronide (Aglycone Of Hesperidin), periplasmatic (HST_7_GLCt2pp)
   H+ [periplasm] + Hesperetin 7-O-Glucuronide (Aglycone Of Hesperidin) [periplasm] → H+ [cytosol] + Hesperetin 7-O-Glucuronide (Aglycone Of Hesperidin) [cytosol]

639. beta-glucuronidase reaction product export Hesperetin 7-O-Glucuronide (Aglycone Of Hesperidin), periplasmatic (HST_7_GLCtepp)
   Hesperetin 7-O-Glucuronide (Aglycone Of Hesperidin) [cytosol] → Hesperetin 7-O-Glucuronide (Aglycone Of Hesperidin) [periplasm]

640. beta-glucuronidase reaction product export Hesperetin 7-O-Sulfate, periplasmatic (HST_7_Stepp)
   Hesperetin 7-O-Sulfate [cytosol] → Hesperetin 7-O-Sulfate [periplasm]

641. Hesperetin 7-O-Sulfate diffusion extracellular to periplasm (HST_7_Stex)
   Hesperetin 7-O-Sulfate [extracellular space] ⇌ Hesperetin 7-O-Sulfate [periplasm]

642. beta-glucuronidase reaction product export Hesperetin, periplasmatic (HSTtepp)
   Hesperetin [cytosol] → Hesperetin [periplasm]

643. Hesperetin diffusion extracellular to periplasm (HSTtex)
   Hesperetin [extracellular space] ⇌ Hesperetin [periplasm]

644. Hypoxanthine diffusion extracellular to periplasm (HXANtex)
   Hypoxanthine [extracellular space] ⇌ Hypoxanthine [periplasm]

645. Hypoxanthine transport irreversible, periplasmatic (HYXNtipp)
   Hypoxanthine [periplasm] → Hypoxanthine [cytosol]

646. proton diffusion extracellular to periplasm (Htex)
   H+ [extracellular space] ⇌ H+ [periplasm]

647. ibuprofen acyl glucuronide diffusion extracellular to periplasm (IBUPGLUCtex)
   ibuprofen acyl glucuronide [extracellular space] ⇌ ibuprofen acyl glucuronide [periplasm]

648. Glucuronate transport in via proton symport ibuprofen acyl glucuronide, periplasmatic (IBUPGLUCt2pp)
   H+ [periplasm] + ibuprofen acyl glucuronide [periplasm] → H+ [cytosol] + ibuprofen acyl glucuronide [cytosol]

649. beta-glucuronidase reaction product export ibuprofen-S, periplasmatic (IBUP_Stepp)
   ibuprofen-S [cytosol] → ibuprofen-S [periplasm]

650. ibuprofen-S diffusion extracellular to periplasm (IBUP_Stex)
   ibuprofen-S [extracellular space] ⇌ ibuprofen-S [periplasm]

651. L-Idonate diffusion extracellular to periplasm (IDON_Ltex)
   L-Idonate [extracellular space] ⇌ L-Idonate [periplasm]

652. L-idonate transport via proton symport, reversible, periplasmatic (IDONt2rpp), EC 3.6.3
   H+ [periplasm] + L-Idonate [periplasm] ⇌ H+ [cytosol] + L-Idonate [cytosol]

653. L-isoleucine diffusion extracellular to periplasm (ILE_Ltex)
   L-isoleucine [extracellular space] ⇌ L-isoleucine [periplasm]

654. L-isoleucine transport via ABC system, periplasmatic (ILEabcpp)
   ATP [cytosol] + H2O [cytosol] + L-isoleucine [periplasm] → ADP [cytosol] + H+ [cytosol] + L-isoleucine [cytosol] + phosphate [cytosol]

655. L-isoleucine reversible transport via proton symport, periplasmatic (ILEt2rpp)
   H+ [periplasm] + L-isoleucine [periplasm] ⇌ H+ [cytosol] + L-isoleucine [cytosol]

656. Indomethacin Glucuronide diffusion extracellular to periplasm (IMN_GLCtex)
   Indomethacin Glucuronide [extracellular space] ⇌ Indomethacin Glucuronide [periplasm]

657. Glucuronate transport in via proton symport Indomethacin Glucuronide, periplasmatic (IMN_GLCt2pp)
   H+ [periplasm] + Indomethacin Glucuronide [periplasm] → H+ [cytosol] + Indomethacin Glucuronide [cytosol]

658. beta-glucuronidase reaction product export Indomethacin, periplasmatic (IMNtepp)
   Indomethacin [cytosol] → Indomethacin [periplasm]

659. Indomethacin diffusion extracellular to periplasm (IMNtex)
   Indomethacin [extracellular space] ⇌ Indomethacin [periplasm]

660. indole-3-acetate diffusion extracellular to periplasm (IND3ACtex)
   indole-3-acetate [extracellular space] ⇌ indole-3-acetate [periplasm]

661. Indole-3-acetate transport in via proton symport reversible, periplasmatic (IND3ACt2rpp)
   H+ [periplasm] + indole-3-acetate [periplasm] ⇌ H+ [cytosol] + indole-3-acetate [cytosol]

662. Indole diffusion extracellular to periplasm (INDOLEtex)
   Indole [extracellular space] ⇌ Indole [periplasm]

663. Indole transport via proton symport, reversible, periplasmatic (INDOLEt2rpp)
   H+ [periplasm] + Indole [periplasm] ⇌ H+ [cytosol] + Indole [cytosol]

664. Inosine diffusion extracellular to periplasm (INStex)
   Inosine [extracellular space] ⇌ Inosine [periplasm]

665. Inosine Transport in via Proton Symport, Reversible, periplasmatic (INSt2pp)
   H+ [periplasm] + Inosine [periplasm] ⇌ H+ [cytosol] + Inosine [cytosol]

666. Indanyl Glucuronide M1 diffusion extracellular to periplasm (INV_M1tex)
   Indanyl Glucuronide M1 [extracellular space] ⇌ Indanyl Glucuronide M1 [periplasm]

667. Glucuronate transport in via proton symport Indanyl Glucuronide M1, periplasmatic (INV_M1t2pp)
   H+ [periplasm] + Indanyl Glucuronide M1 [periplasm] → H+ [cytosol] + Indanyl Glucuronide M1 [cytosol]

668. beta-glucuronidase reaction product export Indinavir, periplasmatic (INVtepp)
   Indinavir [cytosol] → Indinavir [periplasm]

669. Indinavir diffusion extracellular to periplasm (INVtex)
   Indinavir [extracellular space] ⇌ Indinavir [periplasm]

670. Isethionic acid diffusion extracellular to periplasm (ISETACtex)
   Isethionic acid [extracellular space] ⇌ Isethionic acid [periplasm]

671. isethionate transport via ABC system, periplasmatic (ISETACabcpp)
   ATP [cytosol] + H2O [cytosol] + Isethionic acid [periplasm] → ADP [cytosol] + H+ [cytosol] + Isethionic acid [cytosol] + phosphate [cytosol]

672. Isoniazid diffusion extracellular to periplasm (ISNZDtex)
   Isoniazid [extracellular space] ⇌ Isoniazid [periplasm]

673. Isoniazid permease, periplasmatic (ISNZDppp)
   Isoniazid [periplasm] ⇌ Isoniazid [cytosol]

674. Isosorbide 5-Mononitrate 2-Beta-D-Glucuronide diffusion extracellular to periplasm (ISOSORBIDE_5MN_GLCtex)
   Isosorbide 5-Mononitrate 2-Beta-D-Glucuronide [extracellular space] ⇌ Isosorbide 5-Mononitrate 2-Beta-D-Glucuronide [periplasm]

675. Glucuronate transport in via proton symport Isosorbide 5-Mononitrate 2-Beta-D-Glucuronide, periplasmatic (ISOSORBIDE_5MN_GLCt2pp)
   H+ [periplasm] + Isosorbide 5-Mononitrate 2-Beta-D-Glucuronide [periplasm] → H+ [cytosol] + Isosorbide 5-Mononitrate 2-Beta-D-Glucuronide [cytosol]

676. beta-glucuronidase reaction product export Isosorbide 5-Mononitrate, periplasmatic (ISOSORBIDE_5MNtepp)
   Isosorbide 5-Mononitrate [cytosol] → Isosorbide 5-Mononitrate [periplasm]

677. Isosorbide 5-Mononitrate  diffusion extracellular to periplasm (ISOSORBIDE_5MNtex)
   Isosorbide 5-Mononitrate [extracellular space] ⇌ Isosorbide 5-Mononitrate [periplasm]

678. Ketoprofen Glucuronide diffusion extracellular to periplasm (KPROFEN_GLCtex)
   Ketoprofen Glucuronide [extracellular space] ⇌ Ketoprofen Glucuronide [periplasm]

679. Glucuronate transport in via proton symport Ketoprofen Glucuronide, periplasmatic (KPROFEN_GLCt2pp)
   H+ [periplasm] + Ketoprofen Glucuronide [periplasm] → H+ [cytosol] + Ketoprofen Glucuronide [cytosol]

680. beta-glucuronidase reaction product export Ketoprofen (2-(3-Benzoylphenyl)Propionic Acid), periplasmatic (KPROFENtepp)
   Ketoprofen (2-(3-Benzoylphenyl)Propionic Acid) [cytosol] → Ketoprofen (2-(3-Benzoylphenyl)Propionic Acid) [periplasm]

681. Ketoprofen (2-(3-Benzoylphenyl)Propionic Acid) diffusion extracellular to periplasm (KPROFENtex)
   Ketoprofen (2-(3-Benzoylphenyl)Propionic Acid) [extracellular space] ⇌ Ketoprofen (2-(3-Benzoylphenyl)Propionic Acid) [periplasm]

682. potassium diffusion extracellular to periplasm (Ktex)
   potassium [extracellular space] ⇌ potassium [periplasm]

683. potassium transport via uniport reversible (facilitated diffusion), periplasmatic (Kt1rpp)
   potassium [periplasm] ⇌ potassium [cytosol]

684. potassium proton antiporter irreversible, periplasmatic (Kt3pp)
   H+ [periplasm] + potassium [cytosol] → H+ [cytosol] + potassium [periplasm]

685. Lactulose diffusion extracellular to periplasm (LACTLtex)
   Lactulose [extracellular space] ⇌ Lactulose [periplasm]

686. Lactulose transport via proton symport, periplasmatic (LACTLtpp)
   H+ [periplasm] + Lactulose [periplasm] ⇌ H+ [cytosol] + Lactulose [cytosol]

687. D-lactate diffusion extracellular to periplasm (LAC_Dtex)
   D-lactate [extracellular space] ⇌ D-lactate [periplasm]

688. D-Lactate Transport via Proton Symport, periplasmatic (D_LACt2pp)
   H+ [periplasm] + D-lactate [periplasm] ⇌ H+ [cytosol] + D-lactate [cytosol]

689. L-lactate diffusion extracellular to periplasm (LAC_Ltex)
   L-lactate [extracellular space] ⇌ L-lactate [periplasm]

690. L-Lactate Reversible Transport via Proton Symport, periplasmatic (L_LACt2rpp)
   H+ [periplasm] + L-lactate [periplasm] ⇌ H+ [cytosol] + L-lactate [cytosol]

691. Lactose diffusion extracellular to periplasm (LCTStex)
   Lactose [extracellular space] ⇌ Lactose [periplasm]

692. lactose transport via ABC system (import), periplasmatic (LCTSabcpp)
   ATP [cytosol] + H2O [cytosol] + Lactose [periplasm] → ADP [cytosol] + H+ [cytosol] + Lactose [cytosol] + phosphate [cytosol]

693. Lactose transport via proton symport, periplasmatic (LCTStpp)
   H+ [periplasm] + Lactose [periplasm] ⇌ H+ [cytosol] + Lactose [cytosol]

694. L-cysteate(1-) diffusion extracellular to periplasm (LCYSTtex)
   L-cysteate(1-) [extracellular space] ⇌ L-cysteate(1-) [periplasm]

695. L-cysteate transport via ABC system, periplasmatic (LCYSTabcpp)
   L-cysteate(1-) [periplasm] + ATP [cytosol] + H2O [cytosol] → L-cysteate(1-) [cytosol] + ADP [cytosol] + H+ [cytosol] + phosphate [cytosol]

696. L-leucine diffusion extracellular to periplasm (LEU_Ltex)
   L-leucine [extracellular space] ⇌ L-leucine [periplasm]

697. L-leucine transport via ABC system, periplasmatic (LEUabcpp)
   ATP [cytosol] + H2O [cytosol] + L-leucine [periplasm] → ADP [cytosol] + H+ [cytosol] + L-leucine [cytosol] + phosphate [cytosol]

698. L-leucine reversible transport via proton symport, periplasmatic (LEUt2rpp)
   H+ [periplasm] + L-leucine [periplasm] ⇌ H+ [cytosol] + L-leucine [cytosol]

699. beta-glucuronidase reaction product export Losartan-E3174/ losartan-M6, periplasmatic (LST4EXPtepp)
   Losartan-E3174/ losartan-M6 [cytosol] → Losartan-E3174/ losartan-M6 [periplasm]

700. Losartan-E3174/ losartan-M6 diffusion extracellular to periplasm (LST4EXPtex)
   Losartan-E3174/ losartan-M6 [extracellular space] ⇌ Losartan-E3174/ losartan-M6 [periplasm]

701. Losartan-N1-glucuronide diffusion extracellular to periplasm (LSTN1GLUCtex)
   Losartan-N1-glucuronide [extracellular space] ⇌ Losartan-N1-glucuronide [periplasm]

702. Glucuronate transport in via proton symport Losartan-N1-glucuronide, periplasmatic (LSTN1GLUCt2pp)
   H+ [periplasm] + Losartan-N1-glucuronide [periplasm] → H+ [cytosol] + Losartan-N1-glucuronide [cytosol]

703. Losartan-M4 (glucuronide derivative) diffusion extracellular to periplasm (LSTNM4tex)
   Losartan-M4 (glucuronide derivative) [extracellular space] ⇌ Losartan-M4 (glucuronide derivative) [periplasm]

704. Glucuronate transport in via proton symport Losartan-M4 (glucuronide derivative), periplasmatic (LSTNM4t2pp)
   H+ [periplasm] + Losartan-M4 (glucuronide derivative) [periplasm] → H+ [cytosol] + Losartan-M4 (glucuronide derivative) [cytosol]

705. Losartan-N2-glucuronide / Losartan-M7 diffusion extracellular to periplasm (LSTNM7tex)
   Losartan-N2-glucuronide / Losartan-M7 [extracellular space] ⇌ Losartan-N2-glucuronide / Losartan-M7 [periplasm]

706. Glucuronate transport in via proton symport Losartan-N2-glucuronide / Losartan-M7, periplasmatic (LSTNM7t2pp)
   H+ [periplasm] + Losartan-N2-glucuronide / Losartan-M7 [periplasm] → H+ [cytosol] + Losartan-N2-glucuronide / Losartan-M7 [cytosol]

707. beta-glucuronidase reaction product export Losartan, periplasmatic (LSTNtepp)
   Losartan [cytosol] → Losartan [periplasm]

708. Losartan diffusion extracellular to periplasm (LSTNtex)
   Losartan [extracellular space] ⇌ Losartan [periplasm]

709. Maltohexaose diffusion extracellular to periplasm (MALTHXtex)
   Maltohexaose [extracellular space] ⇌ Maltohexaose [periplasm]

710. maltohexaose transport via ABC system, periplasmatic (MALTHXabcpp)
   ATP [cytosol] + H2O [cytosol] + Maltohexaose [periplasm] → ADP [cytosol] + H+ [cytosol] + Maltohexaose [cytosol] + phosphate [cytosol]

711. maltotriose diffusion extracellular to periplasm (MALTTRtex)
   maltotriose [extracellular space] ⇌ maltotriose [periplasm]

712. Maltotriose transport via ABC system, periplasmatic (MALTTRabcpp), EC 3.6.3
   ATP [cytosol] + H2O [cytosol] + maltotriose [periplasm] → ADP [cytosol] + H+ [cytosol] + maltotriose [cytosol] + phosphate [cytosol]

713. Maltose diffusion extracellular to periplasm (MALTtex)
   Maltose [extracellular space] ⇌ Maltose [periplasm]

714. maltose transport via ABC system, periplasmatic (MALTabcpp), EC 3.6.3.19
   ATP [cytosol] + H2O [cytosol] + Maltose [periplasm] → ADP [cytosol] + H+ [cytosol] + Maltose [cytosol] + phosphate [cytosol]

715. maltose transport via PEP:Pyr PTS, periplasmatic (MALTptspp)
   Maltose [periplasm] + Phosphoenolpyruvate [cytosol] → Maltose 6-phosphate [cytosol] + Pyruvate [cytosol]

716. (S)-malate(2-) diffusion extracellular to periplasm (MAL_Ltex)
   L-malate [extracellular space] ⇌ L-malate [periplasm]

717. Malate transport via proton symport (2 H), periplasmatic (MALt2_2pp)
   2 H+ [periplasm] + L-malate [periplasm] → 2 H+ [cytosol] + L-malate [cytosol]

718. D-Mannose 6-phosphate diffusion extracellular to periplasm (MAN6Ptex)
   D-Mannose 6-phosphate [extracellular space] ⇌ D-Mannose 6-phosphate [periplasm]

719. Mannose-6-phosphate transport via phosphate antiport, periplasmatic (MAN6Pt6_2pp)
   D-Mannose 6-phosphate [periplasm] + 2 phosphate [cytosol] → D-Mannose 6-phosphate [cytosol] + 2 phosphate [periplasm]

720. mannotriose (beta-1,4) diffusion extracellular to periplasm (MANTRtex)
   mannotriose (beta-1,4) [extracellular space] ⇌ mannotriose (beta-1,4) [periplasm]

721. mannotriose transport via ABC transporter, periplasmatic (MANTRabcpp)
   ATP [cytosol] + H2O [cytosol] + mannotriose (beta-1,4) [periplasm] → ADP [cytosol] + H+ [cytosol] + mannotriose (beta-1,4) [cytosol] + phosphate [cytosol]

722. D-Mannose diffusion extracellular to periplasm (MANtex)
   D-Mannose [extracellular space] ⇌ D-Mannose [periplasm]

723. mannose transport via ABC transporter, periplasmatic (MANabcpp)
   ATP [cytosol] + H2O [cytosol] + D-Mannose [periplasm] → ADP [cytosol] + H+ [cytosol] + D-Mannose [cytosol] + phosphate [cytosol]

724. D-mannose transport via PEP:Pyr PTS, periplasmatic (MANptspp)
   D-Mannose [periplasm] + Phosphoenolpyruvate [cytosol] → D-Mannose 6-phosphate [cytosol] + Pyruvate [cytosol]

725. Midazolam-Glucuronide diffusion extracellular to periplasm (MDZGLCtex)
   Midazolam-Glucuronide [extracellular space] ⇌ Midazolam-Glucuronide [periplasm]

726. Glucuronate transport in via proton symport Midazolam-glucuronide, periplasmatic (MDZGLCt2pp)
   H+ [periplasm] + Midazolam-Glucuronide [periplasm] → H+ [cytosol] + Midazolam-Glucuronide [cytosol]

727. Midazolam Glucuronide diffusion extracellular to periplasm (MDZ_GLCtex)
   Midazolam Glucuronide [extracellular space] ⇌ Midazolam Glucuronide [periplasm]

728. Glucuronate transport in via proton symport Midazolam Glucuronide, periplasmatic (MDZ_GLCt2pp)
   H+ [periplasm] + Midazolam Glucuronide [periplasm] → H+ [cytosol] + Midazolam Glucuronide [cytosol]

729. beta-glucuronidase reaction product export Midazolam, periplasmatic (MDZtepp)
   Midazolam [cytosol] → Midazolam [periplasm]

730. Midazolam diffusion extracellular to periplasm (MDZtex)
   Midazolam [extracellular space] ⇌ Midazolam [periplasm]

731. Melibiose diffusion extracellular to periplasm (MELIBtex)
   Melibiose [extracellular space] ⇌ Melibiose [periplasm]

732. melibiose transport via ABC system (import), periplasmatic (MELIBabcpp)
   ATP [cytosol] + H2O [cytosol] + Melibiose [periplasm] → ADP [cytosol] + H+ [cytosol] + Melibiose [cytosol] + phosphate [cytosol]

733. Melibiose transport in via symport, reversible, periplasmatic (MELIBt2rpp)
   H+ [periplasm] + Melibiose [periplasm] ⇌ H+ [cytosol] + Melibiose [cytosol]

734. methanol diffusion extracellular to periplasm (MEOHtex)
   methanol [extracellular space] ⇌ methanol [periplasm]

735. Methanol Diffusion, periplasmatic (MEOHt2pp)
   methanol [periplasm] ⇌ methanol [cytosol]

736. L-methionyl-L-alanine diffusion extracellular to periplasm (METALAtex)
   L-methionyl-L-alanine [extracellular space] ⇌ L-methionyl-L-alanine [periplasm]

737. L-methionyl-L-alanine transport via ABC system, periplasmatic (METALAabcpp)
   ATP [cytosol] + H2O [cytosol] + L-methionyl-L-alanine [periplasm] → ADP [cytosol] + H+ [cytosol] + L-methionyl-L-alanine [cytosol] + phosphate [cytosol]

738. L-methionine-R-sulfoxide diffusion extracellular to periplasm (METSOX_R_Ltex)
   L-methionine-R-sulfoxide [extracellular space] ⇌ L-methionine-R-sulfoxide [periplasm]

739. L-methionine R-oxide transport via ABC system, periplasmatic (METSOX2abcpp)
   ATP [cytosol] + H2O [cytosol] + L-methionine-R-sulfoxide [periplasm] → ADP [cytosol] + H+ [cytosol] + L-methionine-R-sulfoxide [cytosol] + phosphate [cytosol]

740. L-Methionine Sulfoxide diffusion extracellular to periplasm (METSOX_S_Ltex)
   L-Methionine Sulfoxide [extracellular space] ⇌ L-Methionine Sulfoxide [periplasm]

741. L-methionine S-oxide transport via ABC system, periplasmatic (METSOX1abcpp)
   ATP [cytosol] + H2O [cytosol] + L-Methionine Sulfoxide [periplasm] → ADP [cytosol] + H+ [cytosol] + L-Methionine Sulfoxide [cytosol] + phosphate [cytosol]

742. D-Methionine diffusion extracellular to periplasm (MET_Dtex)
   D-Methionine [extracellular space] ⇌ D-Methionine [periplasm]

743. D-methionine transport via ABC system, periplasmatic (METDabcpp)
   ATP [cytosol] + H2O [cytosol] + D-Methionine [periplasm] → ADP [cytosol] + H+ [cytosol] + D-Methionine [cytosol] + phosphate [cytosol]

744. L-methionine diffusion extracellular to periplasm (MET_Ltex)
   L-methionine [extracellular space] ⇌ L-methionine [periplasm]

745. magnesium diffusion extracellular to periplasm (MG2tex)
   magnesium [extracellular space] ⇌ magnesium [periplasm]

746. magnesium transport via ABC system, periplasmatic (MG2abcpp)
   ATP [cytosol] + H2O [cytosol] + magnesium [periplasm] → ADP [cytosol] + H+ [cytosol] + magnesium [cytosol] + phosphate [cytosol]

747. magnesium transport in/out via permease (no H+), periplasmatic (MGt5pp)
   magnesium [cytosol] ⇌ magnesium [periplasm]

748. Misonidazole Glucuronide diffusion extracellular to periplasm (MISO_GLCtex)
   Misonidazole Glucuronide [extracellular space] ⇌ Misonidazole Glucuronide [periplasm]

749. Glucuronate transport in via proton symport Misonidazole Glucuronide, periplasmatic (MISO_GLCt2pp)
   H+ [periplasm] + Misonidazole Glucuronide [periplasm] → H+ [cytosol] + Misonidazole Glucuronide [cytosol]

750. beta-glucuronidase reaction product export Misonidazole, periplasmatic (MISOtepp)
   Misonidazole [cytosol] → Misonidazole [periplasm]

751. Misonidazole diffusion extracellular to periplasm (MISOtex)
   Misonidazole [extracellular space] ⇌ Misonidazole [periplasm]

752. Menaquinone Secretion/ Uptake (Menaquinone 8), periplasmatic (MK8tpp)
   Menaquinone 8 [cytosol] ⇌ Menaquinone 8 [periplasm]

753. Menaquinone 8 diffusion extracellular to periplasm (MQN8tex)
   Menaquinone 8 [extracellular space] ⇌ Menaquinone 8 [periplasm]